Other Amino Acid Metabolism in an organism or community that the file does not name
Subsystem of SRR9275233.asm1 (Gibbons-Lab/2021_microbiome_course_data), a genome-scale metabolic model of an organism or community that the file does not name. It holds 3 reactions and 2 genes.
The model file names no subsystems; reactions are grouped by the subsystem or pathway that their identifiers have in BiGG, VMH, KEGG or MetaCyc, so a group may be only a fragment of its pathway.

1. Amidase (AMID4), EC 3.5.1.4
   Acetamide + H2O => Acetate + Ammonium  (cytosol)
   Genes: k141_261_10
   Rhea 45048, 45049; KEGG R00321; MetaNetX MNXR95815

2. Choline dehydrogenase (CHOLD), EC 1.1.1.1
   Choline + NAD+ => Betaine aldehyde + H+ + NADH  (cytosol)
   Genes: k141_18_13
   Rhea 33051, 33052; KEGG R08557; MetaNetX MNXR96697

3. NH4OH dissociation (NH4OHDs)
   H+ + Ammonium hydroxide <=> H2O + Ammonium  (cytosol)
   MetaNetX MNXR101949